Transport, Inner Membrane in Xylanibacter ruminicola 23
Subsystem of KBase model GCF_000025925.1, a genome-scale metabolic model of Xylanibacter ruminicola 23. It holds 9 reactions and 9 genes.
The model file names no subsystems; reactions are grouped by the subsystem or pathway that their identifiers have in BiGG, VMH, KEGG or MetaCyc, so a group may be only a fragment of its pathway.

1. Cob(1)alamin transport via ABC system, EC 3.6.3.33
   H2O [cytosol] + ATP [cytosol] + Cbl [extracellular space] => ADP [cytosol] + Phosphate [cytosol] + H+ [cytosol] + Cbl [cytosol]
   Genes: PRU_RS05675 and PRU_RS13185 and PRU_RS12895 and PRU_RS05680

2. Galactitol transport via PEP:Pyr PTS
   Phosphoenolpyruvate [cytosol] + Dulcose [extracellular space] <=> Pyruvate [cytosol] + Galactitol 1-phosphate [cytosol]
   Genes: PRU_RS06695

3. spermidine transport via ABC system, EC 3.6.3.31
   H2O [cytosol] + ATP [cytosol] + Spermidine [extracellular space] => ADP [cytosol] + Phosphate [cytosol] + H+ [cytosol] + Spermidine [cytosol]
   Genes: PRU_RS14010

4. D-xylose transport in via proton symport
   H+ [extracellular space] + Xylose [extracellular space] <=> H+ [cytosol] + Xylose [cytosol]
   Genes: PRU_RS13350 or xylE [PRU_RS08390]

5. putrescine transport via ABC system, EC 3.6.3.31
   H2O [cytosol] + ATP [cytosol] + Putrescine [extracellular space] => ADP [cytosol] + Phosphate [cytosol] + H+ [cytosol] + Putrescine [cytosol]
   Genes: PRU_RS14010

6. D-glucuronate transport via proton symport, reversible, EC 2.A.1.14.-
   H+ [extracellular space] + Glucuronate [extracellular space] <=> H+ [cytosol] + Glucuronate [cytosol]
   Genes: PRU_RS06685

7. D-galacturonate transport via proton symport, reversible, EC 2.A.1.14.-
   H+ [extracellular space] + D-Galacturonate [extracellular space] <=> H+ [cytosol] + D-Galacturonate [cytosol]
   Genes: PRU_RS06685

8. D-glucose transport via PEP:Pyr PTS
   D-Glucose [extracellular space] + Phosphoenolpyruvate [cytosol] => Pyruvate [cytosol] + D-glucose-6-phosphate [cytosol]

9. manganese transport in via proton symport, EC 2.A.55.-.-
   Mn2+ [extracellular space] + H+ [extracellular space] => Mn2+ [cytosol] + H+ [cytosol]